iJS747 (opencobra/m_model_collection): Tyrosine, Tryptophan, and Phenylalanine Metabolism
Organism: Geobacter sulfurreducens PCA
15 reactions and 20 genes.
The model file names no subsystems; reactions are grouped by the subsystem or pathway that their identifiers have in BiGG, VMH, KEGG or MetaCyc, so a group may be only a fragment of its pathway.

1. anthranilate phosphoribosyltransferase, EC 2.4.2.18
   prpp + anth => ppi + pran  (cytoplasm)
   Genes: GSU2381

2. 3-dehydroquinate synthase, EC 4.2.3.4
   2dda7p => pi + 3dhq  (cytoplasm)
   Genes: GSU2025

3. indole-3-glycerol-phosphate synthase, EC 4.1.1.48
   h + 2cpr5p => h2o + 3ig3p + co2  (cytoplasm)
   Genes: GSU2380

4. tryptophan synthase (indoleglycerol phosphate), EC 4.2.1.20
   ser-L + 3ig3p => h2o + trp-L + g3p  (cytoplasm)
   Genes: GSU2379 and GSU2371

5. indolepyruvate ferredoxin oxidoreductase
   indpyr + 2 fdox + coa <=> 2 fdred + co2 + h + indaccoa  (cytoplasm)
   Genes: (GSU2052 and GSU2053) or (GSU1739 and GSU1738)

6. indolepyruvate ferredoxin oxidoreductase (phenylpyvurate)
   coa + 2 fdox + phpyr <=> 2 fdred + co2 + phaccoa + h  (cytoplasm)
   Genes: (GSU2052 and GSU2053) or (GSU1739 and GSU1738)

7. indolepyruvate ferredoxin oxidoreductase (hydroxyphenylpyvurate)
   34hpp + 2 fdox + coa <=> 4hphaccoa + co2 + h + 2 fdred  (cytoplasm)
   Genes: (GSU2052 and GSU2053) or (GSU1739 and GSU1738)

8. phenylalanine transaminase, EC 2.6.1.1, 2.6.1.5, 2.6.1.57
   akg + phe-L <=> glu-L + phpyr  (cytoplasm)
   Genes: GSU0084 or GSU1061 or GSU1242 or GSU3099 or GSU0162

9. tyrosine transaminase, EC 2.6.1.1, 2.6.1.5, 2.6.1.57
   akg + tyr-L <=> glu-L + 34hpp  (cytoplasm)
   Genes: GSU0084 or GSU1061 or GSU1242 or GSU3099 or GSU0162

10. shikimate kinase, EC 2.7.1.71
   atp + skm => skm5p + h + adp  (cytoplasm)
   Genes: GSU2026

11. 3-phosphoshikimate 1-carboxyvinyltransferase, EC 2.5.1.19
   pep + skm5p <=> pi + 3psme  (cytoplasm)
   Genes: GSU2606

12. chorismate synthase, EC 4.2.3.5
   3psme => pi + chor  (cytoplasm)
   Genes: GSU2027

13. chorismate mutase, EC 5.4.99.5
   chor => pphn  (cytoplasm)
   Genes: GSU2608 or GSU1828

14. prephenate dehydrogenase, EC 1.3.1.12
   pphn + nad => co2 + 34hpp + nadh  (cytoplasm)
   Genes: GSU2607

15. prephenate dehydratase, EC 4.2.1.51, 4.2.1.91
   h + pphn => h2o + co2 + phpyr  (cytoplasm)
   Genes: GSU2608